Nucleotide salvage pathway in Mus musculus
Subsystem of Mus musculus (SchroederLabWSU/ecMMU1868-TPS), a genome-scale metabolic model of Mus musculus. It holds 3 reactions and 2 genes.

1. Adenine phosphoribosyltransferase, EC 2.4.2.7, 2.4.2.8
   Adenine + 0.00377463 prot_A0A1D5RM31 + 5-Phospho-Alpha-D-Ribose 1-Diphosphate → Adenosine Monophosphate + Diphosphate  (cytoplasm)
   Genes: Aprt
   Rhea 16609, 16610; KEGG R00190; MetaNetX MNXR95482

2. Guanine phosphoribosyltransferase, EC 2.4.2.22, 2.4.2.7, 2.4.2.8
   Guanine + 0.267364 prot_Q99KF5 + 5-Phospho-Alpha-D-Ribose 1-Diphosphate → Guanosine-5'-Monophosphate + Diphosphate  (cytoplasm)
   Genes: Hprt1
   Rhea 25424, 25425; KEGG R01229; MetaNetX MNXR100409

3. Hypoxanthine phosphoribosyltransferase (Hypoxanthine), EC 2.4.2.8
   Hypoxanthine + 0.802092 prot_Q99KF5 + 5-Phospho-Alpha-D-Ribose 1-Diphosphate → Inosine-5'-Monophosphate + Diphosphate  (cytoplasm)
   Genes: Hprt1
   Rhea 17973, 17974; KEGG R01132; MetaNetX MNXR100752

Genes: Aprt, Hprt1